Flavonoid, isoflavonoid, and polyphenol metabolism in Streptococcus agalactiae GB00891
Subsystem of AGORA2 Streptococcus agalactiae GB00891, a genome-scale metabolic model of Streptococcus agalactiae GB00891, version 2.01. It holds 16 reactions and 12 genes.

- S-Adenosyl-L-methionine + zymosterol <-> S-Adenosyl-L-homocysteine + Fecosterol + H+ in the cytosol. S-Adenosyl-L-methionine:zymosterol C-methyltransferase, encoded by QOR44_RS06450 [WP_000158595.1] or SAG0347_RS114990.
- S-Adenosyl-L-methionine + Cycloartenol <-> 24-Methylenecycloartanol + S-Adenosyl-L-homocysteine + H+ in the cytosol. S-Adenosyl-L-methionine: Cycloartenol Methyltransferase, encoded by QOR44_RS06450 [WP_000158595.1] or SAG0347_RS114990.
- S-Adenosyl-L-methionine + Apigenin <-> Acacetin + S-Adenosyl-L-homocysteine + H+ in the cytosol. S-Adenosyl-L-methionine:5,7,4-trihydroxyflavone 4-O-methyltransferase, encoded by WP_000244923.1 or SAG0347_RS116655.
- Caffeoyl-CoA + Pelargonidin 3,5-di-beta-D-glucoside <-> CoA + H+ + Pelargonidin 3-glucoside 5-caffeoylglucoside in the cytosol. hydroxycinnamoyl-CoA:anthocyanidin 3,5-diglucoside 5-O-glucoside-6-O-hydroxycinnamoyltransferase, encoded by SAG0347_RS117085.
- Caffeoyl-CoA + Delphinidin 3,5-diglucoside <-> CoA + Delphinidin 3-glucoside 5-caffoyl-glucoside + H+ in the cytosol. hydroxycinnamoyl-CoA:anthocyanidin 3,5-diglucoside 5-O-glucoside-6-O-hydroxycinnamoyltransferase, encoded by SAG0347_RS117085.
- 4-coumaroyl-CoA(4-) + Pelargonidin 3,5-di-beta-D-glucoside <-> Pelargonidin 3-O-beta-D-glucoside 5-O-(6-coumaroyl-beta-D-glucoside) + CoA in the cytosol. hydroxycinnamoyl-CoA:anthocyanidin 3,5-diglucoside 5-O-glucoside-6-O-hydroxycinnamoyltransferase, encoded by SAG0347_RS117085.
- 4-coumaroyl-CoA(4-) + Delphinidin 3,5-diglucoside <-> Delphinidin 3-O-beta-D-glucoside 5-O-(6-coumaroyl-beta-D-glucoside) + CoA in the cytosol. hydroxycinnamoyl-CoA:anthocyanidin 3,5-diglucoside 5-O-glucoside-6-O-hydroxycinnamoyltransferase, encoded by SAG0347_RS117085.
- Caffeoyl-CoA + Cyanin <-> Cyanidin 3-glucoside 5-caffeoylglucoside + CoA + H+ in the cytosol. hydroxycinnamoyl-CoA:anthocyanidin 3,5-diglucoside 5-O-glucoside-6-O-hydroxycinnamoyltransferase, encoded by SAG0347_RS117085.
- 4-coumaroyl-CoA(4-) + Cyanin <-> Cyanidin 3-O-beta-D-glucoside 5-O-(6-coumaroyl-beta-D-glucoside) + CoA in the cytosol. hydroxycinnamoyl-CoA:anthocyanidin 3,5-diglucoside 5-O-glucoside-6-O-hydroxycinnamoyltransferase, encoded by SAG0347_RS117085.
- NAD+ + (R)-Mandelate <-> Benzoylformate + H+ + NADH in the cytosol. (R)-mandelate:NAD+ 2-oxidoreductase, encoded by WP_000542446.1 or SAG0347_RS112370.
- H2O + NAD+ + (R)-(+)-Citronellal <-> Citronellate + 2 H+ + NADH in the cytosol. (R)-(+)-Citronellal:NAD+ Oxidoreductase, encoded by WP_000542446.1 or SAG0347_RS112370.
- H2O + NAD+ + (S)-3,7-Dimethyloct-6-enal <-> Citronellate + 2 H+ + NADH in the cytosol. (S)-(-)-Citronellal:NAD+ Oxidoreductase, encoded by SAG0347_RS112370 or WP_000542446.1.
- NADP+ + Thiomorpholine 3-carboxylate <-> 3,4-Dehydrothiomorpholine-3-carboxylate + H+ + NADPH in the cytosol. thiomorpholine-3-carboxylate:NADP+ 5,6-oxidoreductase, encoded by QOR44_RS05405 [WP_000766628.1] or WP_000673647.1.
- NAD+ + Thiomorpholine 3-carboxylate <-> 3,4-Dehydrothiomorpholine-3-carboxylate + H+ + NADH in the cytosol. thiomorpholine-3-carboxylate:NAD+ 5,6-oxidoreductase, encoded by QOR44_RS05405 [WP_000766628.1] or WP_000673647.1.
- Violaxanthin <-> Neoxanthin in the cytosol. violaxanthin-neoxanthin isomerase (epoxide-opening), encoded by SAG0347_RS114080 or WP_000049277.1 or WP_000675286.1.
- 9-cis-Neoxanthin <-> 9-cis-Violaxanthin in the cytosol. violaxanthin-neoxanthin isomerase (epoxide-opening), encoded by WP_000675286.1 or WP_000049277.1 or SAG0347_RS114080.

Genes: QOR44_RS06450, SAG0347_RS114990, SAG0347_RS117085, WP_000542446.1, SAG0347_RS112370, WP_000244923.1, SAG0347_RS116655, QOR44_RS05405, WP_000673647.1, SAG0347_RS114080, WP_000049277.1, WP_000675286.1